octane oxidation in an organism or community that the file does not name
Subsystem of GCA_025147325.1 (dienerlab/2026_strain_course), a genome-scale metabolic model of an organism or community that the file does not name. It holds 58 reactions and 2 genes.

1. 2,5-dioxopentanoate:NADP+ 5-oxidoreductase, EC 1.2.1.3
   H2O + NADP + 2,5-Dioxopentanoate <=> 2 H+ + NADPH + 2-Oxoglutarate  (cytosol)
   KEGG R00264; MetaNetX MNXR106443

2. Acetaldehyde:NAD+ oxidoreductase, EC 1.2.1.3
   H2O + NAD + Acetaldehyde => 2 H+ + NADH + Acetate  (cytosol)
   KEGG R00710; MetaNetX MNXR95749

3. 3-aminopropanal:NAD+ oxidoreductase, EC 1.2.1.3
   2 H+ + NADH + beta-Alanine <=> H2O + NAD + 3-Aminopropanal  (cytosol)
   KEGG R00904; MetaNetX MNXR95748

4. Butanoate:CoA ligase (AMP-forming), EC 6.2.1.2, 6.2.1.3
   ATP + CoA + Butyrate => H+ + AMP + PPi + Butyryl-CoA  (cytosol)
   Genes: CP102262_1_558 or CP102262_1_865
   KEGG R01176; MetaNetX MNXR106852

5. Palmitate:CoA ligase (AMP-forming), EC 6.2.1.2, 6.2.1.3
   ATP + CoA + Palmitate => H+ + AMP + PPi + Palmitoyl-CoA  (cytosol)
   Genes: CP102262_1_558 or CP102262_1_865
   KEGG R01280; MetaNetX MNXR99153

6. D-Glyceraldehyde:NAD+ oxidoreductase, EC 1.2.1.3
   H2O + NAD + D-Glyceraldehyde => 2 H+ + NADH + Glycerate  (cytosol)
   KEGG R01752; MetaNetX MNXR100310

7. 4-Aminobutyraldehyde:NAD+ oxidoreductase, EC 1.2.1.3
   H2O + NADP + 4-Aminobutanal => 2 H+ + NADPH + GABA  (cytosol)
   KEGG R01986; MetaNetX MNXR94991

8. 4-aminobutanal:NAD+ 1-oxidoreductase, EC 1.2.1.3
   H2O + NAD + 4-Aminobutanal => 2 H+ + NADH + GABA  (cytosol)
   KEGG R02549; MetaNetX MNXR95191

9. Indole-3-acetaldehyde:NAD+ oxidoreductase, EC 1.2.1.3
   H2O + NAD + Indoleacetaldehyde <=> 2 H+ + NADH + Indoleacetate  (cytosol)
   KEGG R02678; MetaNetX MNXR95744

10. 2-Propyn-1-al:NAD+ oxidoreductase, EC 1.2.1.3
   H2O + NAD + 2-Propyn-1-al <=> 2 H+ + NADH + Propynoate  (cytosol)
   KEGG R02940; MetaNetX MNXR107839

11. D-Glucuronolactone:NAD+ oxidoreductase, EC 1.2.1.3
   2 H2O + NAD + Glucurone => 3 H+ + NADH + D-Glucarate  (cytosol)
   KEGG R02957; MetaNetX MNXR95753

12. 4-Trimethylammoniobutanal:NAD+ 1-oxidoreductase, EC 1.2.1.3
   H2O + NAD + 4-Trimethylammoniobutanal <=> 2 H+ + NADH + gamma-butyrobetaine  (cytosol)
   KEGG R03283; MetaNetX MNXR108074

13. 3,4-Dihydroxyphenylacetaldehyde:NAD+ oxidoreductase, EC 1.2.1.3
   H2O + NAD + Protocatechuatealdehyde <=> 2 H+ + NADH + Homoprotocatechuate  (cytosol)
   KEGG R03300; MetaNetX MNXR94831

14. (S)-Methylmalonate semialdehyde:NAD+ oxidoreductase, EC 1.2.1.3
   H2O + NAD + 3-Oxo-2-methylpropanoate <=> 2 H+ + NADH + Methylmalonate  (cytosol)

15. Imidazole acetaldehyde:NAD+ oxidoreductase, EC 1.2.1.3
   H2O + NAD + Imidazole acetaldehyde <=> 2 H+ + NADH + 4-Imidazoleacetate  (cytosol)
   KEGG R04065; MetaNetX MNXR95745

16. 3alpha,7alpha-Dihydroxy-5beta-cholestan-26-al:NAD+ oxidoreductase, EC 1.2.1.3
   H2O + NAD + 3alpha,7alpha-Dihydroxy-5beta-cholestan-26-al <=> 2 H+ + NADH + 3alpha,7alpha-Dihydroxy-5beta-cholestanate  (cytosol)
   KEGG R04506; MetaNetX MNXR108934

17. 3,4-Dihydroxymandelaldehyde:NAD+ oxidoreductase, EC 1.2.1.3
   H2O + NAD + 3,4-Dihydroxymandelaldehyde <=> 2 H+ + NADH + Dihydroxymandelic acid  (cytosol)
   KEGG R04882; MetaNetX MNXR109188

18. 3-Methoxy-4-hydroxyphenylglycolaldehyde:NAD+ oxidoreductase, EC 1.2.1.3
   H2O + NAD + 3-Methoxy-4-hydroxyphenylglycolaldehyde <=> 2 H+ + NADH + Vanillylmandelic acid  (cytosol)
   KEGG R04891; MetaNetX MNXR109196

19. 5-Hydroxyindoleacetaldehyde:NAD+ oxidoreductase, EC 1.2.1.3
   H2O + NAD + 5-Hydroxyindoleacetaldehyde <=> 2 H+ + NADH + 5-Hydroxyindoleacetate  (cytosol)
   KEGG R04903; MetaNetX MNXR109205

20. N4-Acetylaminobutanal:NAD+ oxidoreductase, EC 1.2.1.3
   H2O + NAD + N4-Acetylaminobutanal <=> 2 H+ + NADH + 4-Acetamidobutanoate  (cytosol)
   KEGG R05050; MetaNetX MNXR101805

21. Chloroacetaldehyde:NAD+ oxidoreductase, EC 1.2.1.3
   H2O + NAD + 2-Chloroethanal <=> 2 H+ + NADH + Chloroacetic acid  (cytosol)
   KEGG R05286; MetaNetX MNXR109457

22. Aldehyde:NAD+ oxidoreductase, EC 1.2.1.3
   H2O + NAD + Perillaldehyde <=> 2 H+ + NADH + Perillic acid  (cytosol)
   KEGG R06366; MetaNetX MNXR110183

23. FACOAL140(ISO), EC 6.2.1.2, 6.2.1.3
   ATP + CoA + fa1 => AMP + PPi + fa1coa  (cytosol)
   Genes: CP102262_1_558 or CP102262_1_865

24. FACOAL150(anteiso), EC 6.2.1.2, 6.2.1.3
   ATP + CoA + fa4 => AMP + PPi + fa4coa  (cytosol)
   Genes: CP102262_1_558 or CP102262_1_865

25. FACOAL150(ISO), EC 6.2.1.2, 6.2.1.3
   ATP + CoA + fa3 => AMP + PPi + fa3coa  (cytosol)
   Genes: CP102262_1_558 or CP102262_1_865

26. FACOAL160(ISO), EC 6.2.1.2, 6.2.1.3
   ATP + CoA + fa6 => AMP + PPi + fa6coa  (cytosol)
   Genes: CP102262_1_558 or CP102262_1_865

27. FACOAL170(anteiso), EC 6.2.1.2, 6.2.1.3
   ATP + CoA + fa12 => AMP + PPi + fa12coa  (cytosol)
   Genes: CP102262_1_558 or CP102262_1_865

28. FACOAL170(ISO), EC 6.2.1.2, 6.2.1.3
   ATP + CoA + fa11 => AMP + PPi + fa11coa  (cytosol)
   Genes: CP102262_1_558 or CP102262_1_865

29. acyl-coenzyme A ligase, EC 6.2.1.2, 6.2.1.3
   ATP + CoA + Myristic acid => H+ + AMP + PPi + Myristoyl-CoA  (cytosol)
   Genes: CP102262_1_558 or CP102262_1_865

30. fatty-acid-CoA ligase (decanoate transport via vectoral Co-A coupling), EC 6.2.1.2, 6.2.1.3
   ATP [cytosol] + CoA [cytosol] + H+ [extracellular space] + Decanoate [extracellular space] => 2 H+ [cytosol] + AMP [cytosol] + PPi [cytosol] + Decanoyl-CoA [cytosol]
   Genes: CP102262_1_558 or CP102262_1_865

31. fatty-acid-CoA ligase (dodecanoate transport via vectoral Co-A coupling), EC 6.2.1.2, 6.2.1.3
   ATP [cytosol] + CoA [cytosol] + H+ [extracellular space] + ddca [extracellular space] => 2 H+ [cytosol] + AMP [cytosol] + PPi [cytosol] + Lauroyl-CoA [cytosol]
   Genes: CP102262_1_558 or CP102262_1_865

32. fatty-acid-CoA ligase (tetradecanoate transport via vectoral Co-A coupling), EC 6.2.1.2, 6.2.1.3
   ATP [cytosol] + CoA [cytosol] + H+ [extracellular space] + Myristic acid [extracellular space] => 2 H+ [cytosol] + AMP [cytosol] + PPi [cytosol] + Myristoyl-CoA [cytosol]
   Genes: CP102262_1_558 or CP102262_1_865

33. fatty-acid-CoA ligase (tetradecenoate transport via vectoral Co-A coupling), EC 6.2.1.2, 6.2.1.3
   ATP [cytosol] + CoA [cytosol] + H+ [extracellular space] + tetradecenoate [extracellular space] => H+ [cytosol] + AMP [cytosol] + PPi [cytosol] + Tetradecenoyl-CoA [cytosol]
   Genes: CP102262_1_558 or CP102262_1_865

34. fatty-acid-CoA ligase (hexadecanoate transport via vectoral Co-A coupling), EC 6.2.1.2, 6.2.1.3
   ATP [cytosol] + CoA [cytosol] + H+ [extracellular space] + Palmitate [extracellular space] => 2 H+ [cytosol] + AMP [cytosol] + PPi [cytosol] + Palmitoyl-CoA [cytosol]
   Genes: CP102262_1_558 or CP102262_1_865

35. fatty-acid-CoA ligase (hexadecenoate transport via vectoral Co-A coupling), EC 6.2.1.2, 6.2.1.3
   ATP [cytosol] + CoA [cytosol] + H+ [extracellular space] + hexadecenoate [extracellular space] => H+ [cytosol] + AMP [cytosol] + PPi [cytosol] + Hexadecenoyl-CoA [cytosol]
   Genes: CP102262_1_558 or CP102262_1_865

36. fatty-acid-CoA ligase (octadecanoate transport via vectoral Co-A coupling), EC 6.2.1.2, 6.2.1.3
   ATP [cytosol] + CoA [cytosol] + H+ [extracellular space] + ocdca [extracellular space] => 2 H+ [cytosol] + AMP [cytosol] + PPi [cytosol] + strcoa [cytosol]
   Genes: CP102262_1_558 or CP102262_1_865

37. fatty-acid-CoA ligase (octadecenoate transport via vectoral Co-A coupling), EC 6.2.1.2, 6.2.1.3
   ATP [cytosol] + CoA [cytosol] + H+ [extracellular space] + octadecenoate [extracellular space] => H+ [cytosol] + AMP [cytosol] + PPi [cytosol] + Octadecenoyl-CoA [cytosol]
   Genes: CP102262_1_558 or CP102262_1_865

38. fatty-acid-CoA ligase (hexanoate transport via vectoral Co-A coupling), EC 6.2.1.2, 6.2.1.3
   ATP [cytosol] + CoA [cytosol] + H+ [extracellular space] + Hexanoate [extracellular space] => 2 H+ [cytosol] + AMP [cytosol] + PPi [cytosol] + Hexanoyl-CoA [cytosol]
   Genes: CP102262_1_558 or CP102262_1_865

39. fatty-acid-CoA ligase (octanoate transport via vectoral Co-A coupling), EC 6.2.1.2, 6.2.1.3
   ATP [cytosol] + CoA [cytosol] + H+ [extracellular space] + octanoate [extracellular space] => 2 H+ [cytosol] + AMP [cytosol] + PPi [cytosol] + Octanoyl-CoA [cytosol]
   Genes: CP102262_1_558 or CP102262_1_865

40. fatty-acid--CoA ligase (octadecynoate), EC 6.2.1.2, 6.2.1.3
   ATP + CoA + octadecynoate => AMP + PPi + Octadecynoyl-CoA  (cytosol)
   Genes: CP102262_1_558 or CP102262_1_865

41. acyl-coenzyme A ligase, EC 6.2.1.2, 6.2.1.3
   ATP + CoA + ocdca => H+ + AMP + PPi + strcoa  (cytosol)
   Genes: CP102262_1_558 or CP102262_1_865
   MetaNetX MNXR99164

42. acyl-coenzyme A ligase, EC 6.2.1.2, 6.2.1.3
   ATP + CoA + ddca => H+ + AMP + PPi + Lauroyl-CoA  (cytosol)
   Genes: CP102262_1_558 or CP102262_1_865
   MetaNetX MNXR120051

43. fatty-acid--CoA ligase (decanoate), peroxisomal, EC 6.2.1.2, 6.2.1.3
   ATP + CoA + Decanoate => H+ + AMP + PPi + Decanoyl-CoA  (cytosol)
   Genes: CP102262_1_558 or CP102262_1_865
   MetaNetX MNXR118203

44. 1-octanal dehydrogenase (NAD+), EC 1.2.1.3
   H2O + NAD + octanal <=> 2 H+ + NADH + octanoate  (cytosol)
   MetaNetX MNXR95760

45. octanoyl-CoA ligase, EC 6.2.1.2, 6.2.1.3
   ATP + CoA + octanoate => H+ + AMP + PPi + Octanoyl-CoA  (cytosol)
   Genes: CP102262_1_558 or CP102262_1_865
   MetaNetX MNXR99205

46. fatty aldehyde dehydrogenase, EC 1.2.1.3
   H2O + NAD + 1-Octanal <=> 2 H+ + NADH + octanoate  (cytosol)

47. fatty-acid--CoA ligase (Iso-C16:1), EC 6.2.1.2, 6.2.1.3
   ATP + CoA + Fatty acid (Iso-C16:1) <=> H+ + AMP + PPi + Iso-C16:1 CoA  (cytosol)
   Genes: CP102262_1_558 or CP102262_1_865

48. fatty-acid--CoA ligase (anteiso-C17:1), EC 6.2.1.2, 6.2.1.3
   ATP + CoA + Fatty acid (Anteiso-C17:1) <=> H+ + AMP + PPi + Anteiso-C17:1 CoA  (cytosol)
   Genes: CP102262_1_558 or CP102262_1_865

49. fatty-acid--CoA ligase (Iso-C17:1), EC 6.2.1.2, 6.2.1.3
   ATP + CoA + Fatty acid (Iso-C17:1) <=> H+ + AMP + PPi + Iso-C17:1 CoA  (cytosol)
   Genes: CP102262_1_558 or CP102262_1_865

50. fatty-acid--CoA ligase (Iso-C14:0), EC 6.2.1.2, 6.2.1.3
   ATP + CoA + fa1 => AMP + PPi + Iso-C14:0 CoA  (cytosol)
   Genes: CP102262_1_558 or CP102262_1_865

51. fatty-acid--CoA ligase (anteiso-C15:0), EC 6.2.1.2, 6.2.1.3
   ATP + CoA + fa4 => AMP + PPi + Anteiso-C15:0 CoA  (cytosol)
   Genes: CP102262_1_558 or CP102262_1_865

52. fatty-acid--CoA ligase (Iso-C15:0), EC 6.2.1.2, 6.2.1.3
   ATP + CoA + fa3 => AMP + PPi + Iso-C15:0 CoA  (cytosol)
   Genes: CP102262_1_558 or CP102262_1_865

53. fatty-acid--CoA ligase (Iso-C16:0), EC 6.2.1.2, 6.2.1.3
   ATP + CoA + fa6 => AMP + PPi + Iso-C16:0 CoA  (cytosol)
   Genes: CP102262_1_558 or CP102262_1_865

54. fatty-acid--CoA ligase (Iso-C17:0), EC 6.2.1.2, 6.2.1.3
   ATP + CoA + fa11 => AMP + PPi + Iso-C17:0 CoA  (cytosol)
   Genes: CP102262_1_558 or CP102262_1_865

55. acyl coa transferase (c18:1(c9)), EC 6.2.1.2, 6.2.1.3
   ATP + CoA + Oleate => H+ + AMP + PPi + cis-octadec-9-enoyl-coa  (cytosol)
   Genes: CP102262_1_558 or CP102262_1_865
   MetaNetX MNXR122919

56. aldehyde dehydrogenase, putative / antiquitin, putative, EC 1.2.1.3
   H2O + NADP + Acetaldehyde => 2 H+ + NADPH + Acetate  (cytosol)

57. 3-Butyn-1-al:NAD+ oxidoreductase, EC 1.2.1.3
   H2O + NAD + 3-Butyn-1-al <=> 2 H+ + NADH + 3-Butynoate  (cytosol)

58. ALDEHYDE DEHYDROGENASE, EC 1.2.1.3
   H2O + NAD + 2-Oxopropanal => Pyruvate + 2 H+ + NADH  (cytosol)

Genes: CP102262_1_558, CP102262_1_865